Cardiolipin Biosynthesis CL(i-14:0/i-13:0/i-24:0/i-18:0) (SMP0062286, PW063238)

Organism: Homo sapiens
Category: Disease

Summary
Cardiolipin (CL) is an important component of the inner mitochondrial membrane where it constitutes about 20% of the total lipid composition. It is essential for the optimal function of numerous enzymes that are involved in mitochondrial energy metabolism. (Wikipedia) Cardiolipin biosynthesis occurs mainly in the mitochondria, but there also exists an alternative synthesis route for CDP-diacylglycerol that takes place in the endoplasmic reticulum. This second route may supplement this pathway. All membrane-localized enzymes are coloured dark green in the image. First, dihydroxyacetone phosphate (or glycerone phosphate) from glycolysis is used by the cytosolic enzyme glycerol-3-phosphate dehydrogenase [NAD(+)] to synthesize sn-glycerol 3-phosphate. Second, the mitochondrial outer membrane enzyme glycerol-3-phosphate acyltransferase esterifies an acyl-group to the sn-1 position of sn-glycerol 3-phosphate to form 1-acyl-sn-glycerol 3-phosphate (lysophosphatidic acid or LPA). Third, the enzyme 1-acyl-sn-glycerol-3-phosphate acyltransferase converts LPA into phosphatidic acid (PA or 1,2-diacyl-sn-glycerol 3-phosphate) by esterifying an acyl-group to the sn-2 position of the glycerol backbone. PA is then transferred to the inner mitochondrial membrane to continue cardiolipin synthesis. Fourth, magnesium-dependent phosphatidate cytidylyltransferase catalyzes the conversion of PA into CDP-diacylglycerol. Fifth, CDP-diacylglycerol--glycerol-3-phosphate 3-phosphatidyltransferase synthesizes phosphatidylglycerophosphate (PGP). Sixth, phosphatidylglycerophosphatase and protein-tyrosine phosphatase dephosphorylates PGP to form phosphatidylglycerol (PG). Last, cardiolipin synthase catalyzes the synthesis of cardiolipin by transferring a phosphatidyl group from a second CDP-diacylglycerol to PG. It requires a divalent metal cation cofactor. Newly synthesized cardiolipins undergo remodeling, a process carried out by the enzyme tafazzin. A mutated tafazzin gene disrupts this post-synthetic remodeling and causes Barth syndrome (BTHS), an X-linked human disease (PMID: 16973164). BTHS patients seem to lack acyl specificity and consequently, many potential cardiolipin species can exist (PMID: 16226238).

Reactions
1. NADH + Dihydroxyacetone phosphate + Hydrogen Ion => NAD + Glycerol 3-phosphate; enzyme: Glycerol-3-phosphate dehydrogenase [NAD(+)], cytoplasmic (GPD1)
2. Isotetradecanoyl-CoA + Glycerol 3-phosphate => Coenzyme A + LPA(i-14:0/0:0); enzyme: Glycerol-3-phosphate acyltransferase 1, mitochondrial (GPAM)
3. LPA(i-14:0/0:0) + Isotridecanoyl-CoA => PA(i-14:0/i-13:0) + Coenzyme A; enzyme: 1-acyl-sn-glycerol-3-phosphate acyltransferase epsilon (AGPAT5)
4. PA(i-14:0/i-13:0) + Cytidine triphosphate => CDP-DG(i-14:0/i-13:0) + Pyrophosphate; enzyme: Phosphatidate cytidylyltransferase 2 (CDS2); EC 2.7.7.41
5. CDP-DG(i-14:0/i-13:0) + Glycerol 3-phosphate => Cytidine monophosphate + PGP(i-14:0/i-13:0); enzyme: CDP-diacylglycerol--glycerol-3-phosphate 3-phosphatidyltransferase, mitochondrial (PGS1); EC 2.7.8.5
6. Water + PGP(i-14:0/i-13:0) => PG(i-14:0/i-13:0) + Phosphate; enzyme: Phosphatidylglycerophosphatase and protein-tyrosine phosphatase 1 (PTPMT1)
7. CDP-DG(i-24:0/i-18:0) + PG(i-14:0/i-13:0) => Cytidine monophosphate + CL(i-14:0/i-13:0/i-24:0/i-18:0); enzyme: Cardiolipin synthase (CRLS1)

Linked pathways
Glycolysis via Dihydroxyacetone phosphate

Proteins
Phosphatidate cytidylyltransferase 2 (CDS2, O95674); Cardiolipin synthase (CRLS1, Q9UJA2); CDP-diacylglycerol--glycerol-3-phosphate 3-phosphatidyltransferase, mitochondrial (PGS1, Q32NB8); Glycerol-3-phosphate acyltransferase 1, mitochondrial (GPAM, Q9HCL2); Glycerol-3-phosphate dehydrogenase [NAD(+)], cytoplasmic (GPD1, P21695); Phosphatidylglycerophosphatase and protein-tyrosine phosphatase 1 (PTPMT1, Q8WUK0); 1-acyl-sn-glycerol-3-phosphate acyltransferase epsilon (AGPAT5, Q9NUQ2)

Metabolites
CDP-DG(i-14:0/i-13:0); CDP-DG(i-24:0/i-18:0); CL(i-14:0/i-13:0/i-24:0/i-18:0); Coenzyme A; Cytidine monophosphate; Cytidine triphosphate; Dihydroxyacetone phosphate; Glycerol 3-phosphate; Hydrogen Ion; Isotetradecanoyl-CoA; Isotridecanoyl-CoA; LPA(i-14:0/0:0); NAD; NADH; PA(i-14:0/i-13:0); PG(i-14:0/i-13:0); PGP(i-14:0/i-13:0); Phosphate; Pyrophosphate; Water

References
PMID 16678169, PMID 21173190, PMID 22409430, PMID 18238778, PMID 16460752, PMID 24549054, PMID 7772607, PMID 14702039, PMID 17974005